LPL_RA2 (Devlin-Moyer/macaw): Fatty acid biosynthesis
Organism: Lactiplantibacillus plantarum WCFS1
43 reactions and 22 genes.

1. acetyl-CoA:carbon-dioxide ligase (ADP-forming), EC 6.4.1.2
   ATP + Acetyl-CoA + HCO3- ⇌ ADP + Orthophosphate + Malonyl-CoA  (system)
   Genes: lp_1678 or lp_0590 or lp_1680 or lp_0592 or lp_1679 or lp_0591

2. Malonyl-CoA:[acyl-carrier-protein] S-malonyltransferase, EC 2.3.1.39, 2.3.1.85, 2.3.1.86, 2.3.1.-
   Malonyl-CoA + Acyl-carrier protein ⇌ CoA + Malonyl-[acyl-carrier protein]  (system)
   Genes: lp_1673

3. Acyl-[acyl-carrier-protein]:malonyl-[acyl-carrier-protein] C-acyltransferase (decarboxylating), EC 2.3.1.41, 2.3.1.85, 2.3.1.86, 2.3.1.179
   Malonyl-[acyl-carrier protein] + Acetyl-[acyl-carrier protein] ⇌ CO2 + Acyl-carrier protein + Acetoacetyl-[acp]  (system)
   Genes: lp_1675

4. dodecanoyl-[acyl-carrier-protein]:malonyl-[acyl-carrier-protein] C-acyltransferase (decarboxylating), EC 2.3.1.41, 2.3.1.85, 2.3.1.86, 2.3.1.179
   Malonyl-[acyl-carrier protein] + Dodecanoyl-[acyl-carrier protein] ⇌ CO2 + Acyl-carrier protein + 3-Oxotetradecanoyl-[acp]  (system)
   Genes: lp_1675

5. butyryl-[acyl-carrier protein]:malonyl-[acyl-carrier-protein] C-acyltransferase (decarboxylating), EC 2.3.1.41, 2.3.1.85, 2.3.1.86, 2.3.1.179
   Malonyl-[acyl-carrier protein] + Butyryl-[acp] ⇌ CO2 + Acyl-carrier protein + 3-Oxohexanoyl-[acp]  (system)
   Genes: lp_1675

6. hexanoyl-[acyl-carrier protein]:malonyl-[acyl-carrier-protein] C-acyltransferase (decarboxylating), EC 2.3.1.41, 2.3.1.85, 2.3.1.86, 2.3.1.179
   Malonyl-[acyl-carrier protein] + Hexanoyl-[acp] ⇌ CO2 + Acyl-carrier protein + 3-Oxooctanoyl-[acp]  (system)
   Genes: lp_1675

7. Octanoyl-[acyl-carrier protein]:malonyl-[acyl-carrier-protein] C-acyltransferase (decarboxylating), EC 2.3.1.41, 2.3.1.85, 2.3.1.86, 2.3.1.179
   Malonyl-[acyl-carrier protein] + Octanoyl-[acp] ⇌ CO2 + Acyl-carrier protein + 3-Oxodecanoyl-[acp]  (system)
   Genes: lp_1675

8. Decanoyl-[acyl-carrier protein]:malonyl-[acyl-carrier-protein] C-acyltransferase (decarboxylating), EC 2.3.1.41, 2.3.1.85, 2.3.1.86, 2.3.1.179
   Malonyl-[acyl-carrier protein] + Decanoyl-[acp] ⇌ CO2 + Acyl-carrier protein + 3-Oxododecanoyl-[acp]  (system)
   Genes: lp_1675

9. Tetradecanoyl-[acyl-carrier protein]:malonyl-[acyl-carrier-protein] C-acyltransferase (decarboxylating), EC 2.3.1.41, 2.3.1.85, 2.3.1.86, 2.3.1.179
   Malonyl-[acyl-carrier protein] + Tetradecanoyl-[acp] ⇌ CO2 + Acyl-carrier protein + 3-Oxohexadecanoyl-[acp]  (system)
   Genes: lp_1675

10. (3R)-3-Hydroxypalmitoyl-[acyl-carrier-protein]:NADP+ oxidoreductase, EC 1.1.1.100, 2.3.1.85, 2.3.1.86, 2.3.1.-
   NADP+ + (3R)-3-Hydroxypalmitoyl-[acyl-carrier protein] ⇌ NADPH + H+ + 3-Oxohexadecanoyl-[acp]  (system)
   Genes: lp_1674 or lp_3033 or lp_3045 or lp_3500 or lp_2764 or lp_3110 or lp_3026 or lp_0159

11. (3R)-3-Hydroxydodecanoyl-[acyl-carrier-protein]:NADP+ oxidoreductase, EC 1.1.1.100, 2.3.1.85, 2.3.1.86, 2.3.1.-
   NADP+ + (R)-3-Hydroxydodecanoyl-[acp] ⇌ NADPH + H+ + 3-Oxododecanoyl-[acp]  (system)
   Genes: lp_1674 or lp_3033 or lp_3045 or lp_3500 or lp_2764 or lp_3110 or lp_3026 or lp_0159

12. (3R)-3-Hydroxydecanoyl-[acyl-carrier-protein]:NADP+ oxidoreductase, EC 1.1.1.100, 2.3.1.85, 2.3.1.86, 2.3.1.-
   NADP+ + (3R)-3-Hydroxydecanoyl-[acyl-carrier protein] ⇌ NADPH + 3-Oxodecanoyl-[acp]  (system)
   Genes: lp_1674 or lp_3033 or lp_3045 or lp_3500 or lp_2764 or lp_3110 or lp_3026 or lp_0159

13. (3R)-3-Hydroxyoctanoyl-[acyl-carrier-protein]:NADP+ oxidoreductase, EC 1.1.1.100, 2.3.1.85, 2.3.1.86, 2.3.1.-
   NADP+ + (3R)-3-Hydroxyoctanoyl-[acyl-carrier protein] ⇌ NADPH + H+ + 3-Oxooctanoyl-[acp]  (system)
   Genes: lp_1674 or lp_3033 or lp_3045 or lp_3500 or lp_2764 or lp_3110 or lp_3026 or lp_0159

14. (3R)-3-Hydroxyhexanoyl-[acyl-carrier-protein]:NADP+ oxidoreductase, EC 1.1.1.100, 2.3.1.85, 2.3.1.86, 2.3.1.-
   NADP+ + (R)-3-Hydroxyhexanoyl-[acp] ⇌ NADPH + H+ + 3-Oxohexanoyl-[acp]  (system)
   Genes: lp_1674 or lp_3033 or lp_3045 or lp_3500 or lp_2764 or lp_3110 or lp_3026 or lp_0159

15. (3R)-3-Hydroxytetradecanoyl-[acyl-carrier-protein]:NADP+ oxidoreductase, EC 1.1.1.100, 2.3.1.85, 2.3.1.86, 2.3.1.-
   NADP+ + (3R)-3-Hydroxytetradecanoyl-[acyl-carrier protein] ⇌ NADPH + H+ + 3-Oxotetradecanoyl-[acp]  (system)
   Genes: lp_1674 or lp_3033 or lp_3045 or lp_3500 or lp_2764 or lp_3110 or lp_3026 or lp_0159

16. (3R)-3-Hydroxybutanoyl-[acyl-carrier protein]:NADP+ oxidoreductase, EC 1.1.1.100, 2.3.1.85, 2.3.1.86, 2.3.1.-
   NADP+ + (3R)-3-Hydroxybutanoyl-[acyl-carrier protein] ⇌ NADPH + H+ + Acetoacetyl-[acp]  (system)
   Genes: lp_1674 or lp_3033 or lp_3045 or lp_3500 or lp_2764 or lp_3110 or lp_3026 or lp_0159

17. acetyl-CoA:malonyl-[acyl-carrier protein] C-acetyltransferase (decarboxylating), EC 2.3.1.180
   Acetyl-CoA + Malonyl-[acyl-carrier protein] ⇌ CoA + CO2 + Acetoacetyl-[acp]  (system)
   Genes: lp_1671 or lp_0588

18. 3oxoacyl-acp synthase (c18:0), EC 2.3.1.41, 2.3.1.179, 2.3.1.199, 2.3.1.-
   Malonyl-[acyl-carrier protein] + Hexadecanoyl-[acp] → CO2 + Acyl-carrier protein + 3-Oxostearoyl-[acp]  (system)
   Genes: lp_1675

19. 3oxoacyl-acp reductase (c18:0), EC 1.1.1.100, 2.3.1.-
   NADPH + H+ + 3-Oxostearoyl-[acp] ⇌ NADP+ + (R)-3-Hydroxyoctadecanoyl-[acp]  (system)
   Genes: lp_1674 or lp_3033 or lp_3045 or lp_3500 or lp_2764 or lp_3110 or lp_3026 or lp_0159

20. 3hydroxyacyl-acp dehydratase (c18:0), EC 2.3.1.-, 4.2.1.-
   (R)-3-Hydroxyoctadecanoyl-[acp] ⇌ H2O + (2E)-Octadecenoyl-[acp]  (system)
   Genes: lp_1670

21. octadecanoyl-[acp]:NAD+ trans-2-oxidoreductase, EC 1.3.1.9, 1.3.1.-, 2.3.1.-
   NADH + H+ + (2E)-Octadecenoyl-[acp] ⇌ NAD+ + Octadecanoyl-[acyl-carrier protein]  (system)
   Genes: lp_1681 or lp_0912

22. Palmitate:CoA ligase (AMP-forming), EC 6.2.1.3
   ATP + CoA + Hexadecanoic acid ⇌ Diphosphate + AMP + Palmitoyl-CoA  (system)
   Genes: lp_0578

23. (3R)-3-Hydroxybutanoyl-[acyl-carrier-protein] hydro-lyase, EC 2.3.1.85, 2.3.1.86, 2.3.1.-, 4.2.1.59
   (3R)-3-Hydroxybutanoyl-[acyl-carrier protein] ⇌ H2O + But-2-enoyl-[acyl-carrier protein]  (system)
   Genes: lp_1670

24. butyryl-[acp]:NAD+ trans-2-oxidoreductase, EC 1.3.1.9, 2.3.1.-
   NAD+ + Butyryl-[acp] ⇌ NADH + H+ + But-2-enoyl-[acyl-carrier protein]  (system)
   Genes: lp_1681 or lp_0912

25. butyryl-[acp]:NADP+ trans-2-oxidoreductase, EC 1.3.1.10, 1.3.1.39, 1.3.1.104, 2.3.1.85
   NADP+ + Butyryl-[acp] ⇌ NADPH + H+ + But-2-enoyl-[acyl-carrier protein]  (system)
   Genes: lp_1681

26. (3R)-3-Hydroxybutanoyl-[acyl-carrier-protein] hydro-lyase, EC 2.3.1.85, 2.3.1.86, 2.3.1.-, 4.2.1.59
   (3R)-3-Hydroxydecanoyl-[acyl-carrier protein] ⇌ H2O + trans-Dec-2-enoyl-[acp]  (system)
   Genes: lp_1670

27. decanoyl-[acp]:NAD+ trans-2-oxidoreductase, EC 1.3.1.9, 2.3.1.-
   NAD+ + Decanoyl-[acp] ⇌ NADH + H+ + trans-Dec-2-enoyl-[acp]  (system)
   Genes: lp_1681 or lp_0912

28. decanoyl-[acp]:NADP+ trans-2-oxidoreductase, EC 1.3.1.10, 1.3.1.39, 1.3.1.104, 2.3.1.85
   NADP+ + Decanoyl-[acp] ⇌ NADPH + H+ + trans-Dec-2-enoyl-[acp]  (system)
   Genes: lp_1681

29. (3R)-3-Hydroxybutanoyl-[acyl-carrier-protein] hydro-lyase;, EC 2.3.1.85, 2.3.1.86, 2.3.1.-, 4.2.1.59
   (3R)-3-Hydroxyoctanoyl-[acyl-carrier protein] ⇌ H2O + trans-Oct-2-enoyl-[acp]  (system)
   Genes: lp_1670

30. octanoyl-[acp]:NAD+ trans-2-oxidoreductase, EC 1.3.1.9, 2.3.1.-
   NAD+ + Octanoyl-[acp] ⇌ NADH + H+ + trans-Oct-2-enoyl-[acp]  (system)
   Genes: lp_1681 or lp_0912

31. octanoyl-[acp]:NADP+ trans-2-oxidoreductase, EC 1.3.1.10, 1.3.1.39, 1.3.1.104, 2.3.1.85
   NADP+ + Octanoyl-[acp] ⇌ NADPH + H+ + trans-Oct-2-enoyl-[acp]  (system)
   Genes: lp_1681

32. (3R)-3-hydroxypalmitoyl-[acyl-carrier-protein] hydro-lyase, EC 2.3.1.85, 2.3.1.86, 2.3.1.-, 4.2.1.59
   (3R)-3-Hydroxypalmitoyl-[acyl-carrier protein] ⇌ H2O + trans-Hexadec-2-enoyl-[acp]  (system)
   Genes: lp_1670

33. hexadecanoyl-[acp]:NAD+ trans-2-oxidoreductase, EC 1.3.1.9, 2.3.1.-
   NAD+ + Hexadecanoyl-[acp] ⇌ NADH + H+ + trans-Hexadec-2-enoyl-[acp]  (system)
   Genes: lp_1681 or lp_0912

34. hexadecanoyl-[acp]:NADP+ trans-2-oxidoreductase, EC 1.3.1.10, 1.3.1.39, 1.3.1.104, 2.3.1.85
   NADP+ + Hexadecanoyl-[acp] ⇌ NADPH + H+ + trans-Hexadec-2-enoyl-[acp]  (system)
   Genes: lp_1681

35. (3R)-3-Hydroxypalmitoyl-[acyl-carrier-protein] hydro-lyase, EC 2.3.1.85, 2.3.1.86, 2.3.1.-, 4.2.1.59
   (3R)-3-Hydroxytetradecanoyl-[acyl-carrier protein] ⇌ H2O + trans-Tetradec-2-enoyl-[acp]  (system)
   Genes: lp_1670

36. tetradecanoyl-[acp]:NAD+ trans-2-oxidoreductase, EC 1.3.1.9, 2.3.1.-
   NAD+ + Tetradecanoyl-[acp] ⇌ NADH + H+ + trans-Tetradec-2-enoyl-[acp]  (system)
   Genes: lp_1681 or lp_0912

37. tetradecanoyl-[acp]:NADP+ trans-2-oxidoreductase, EC 1.3.1.10, 1.3.1.39, 1.3.1.104, 2.3.1.85
   NADP+ + Tetradecanoyl-[acp] ⇌ NADPH + H+ + trans-Tetradec-2-enoyl-[acp]  (system)
   Genes: lp_1681

38. dodecanoyl-[acp]:NAD+ trans-2-oxidoreductase, EC 1.3.1.9, 2.3.1.-
   NAD+ + Dodecanoyl-[acyl-carrier protein] ⇌ NADH + H+ + trans-Dodec-2-enoyl-[acp]  (system)
   Genes: lp_1681 or lp_0912

39. dodecanoyl-[acp]:NADP+ trans-2-oxidoreductase, EC 1.3.1.10, 1.3.1.39, 1.3.1.104, 2.3.1.85
   NADP+ + Dodecanoyl-[acyl-carrier protein] ⇌ NADPH + H+ + trans-Dodec-2-enoyl-[acp]  (system)
   Genes: lp_1681

40. (3R)-3-Hydroxybutanoyl-[acyl-carrier-protein] hydro-lyase, EC 2.3.1.85, 2.3.1.86, 2.3.1.-, 4.2.1.59
   (R)-3-Hydroxydodecanoyl-[acp] ⇌ H2O + trans-Dodec-2-enoyl-[acp]  (system)
   Genes: lp_1670

41. (3R)-3-Hydroxybutanoyl-[acyl-carrier-protein] hydro-lyase, EC 2.3.1.85, 2.3.1.86, 2.3.1.-, 4.2.1.59
   (R)-3-Hydroxyhexanoyl-[acp] ⇌ H2O + trans-Hex-2-enoyl-[acp]  (system)
   Genes: lp_1670

42. hexanoyl-[acp]:NAD+ trans-2-oxidoreductase, EC 1.3.1.9, 2.3.1.-
   NAD+ + Hexanoyl-[acp] ⇌ NADH + H+ + trans-Hex-2-enoyl-[acp]  (system)
   Genes: lp_1681 or lp_0912

43. hexanoyl-[acp]:NADP+ trans-2-oxidoreductase, EC 1.3.1.10, 1.3.1.39, 1.3.1.104, 2.3.1.85
   NADP+ + Hexanoyl-[acp] ⇌ NADPH + H+ + trans-Hex-2-enoyl-[acp]  (system)
   Genes: lp_1681